One subsystem of AGORA2 Escherichia coli KTE57, a genome-scale metabolic model of Escherichia coli KTE57, version 2.01: 34 reactions and 40 genes.

1. 2-Aryl-2-methylmalonate carboxy-lyase
   2-Aryl-2-methylmalonate + H+ ⇌ 2-Arylpropionate + CO2  (cytosol)
   Genes: A1SM_RS05025 or WP_001283506.1

2. alcophosphamide:NAD+ oxidoreductase
   Aldophosphamide + H+ + NADH ⇌ Alcophosphamide + NAD+  (cytosol)
   Genes: A1SM_RS09860 or WP_001058819.1 or A1SM_RS13990 or A1SM_RS11400 or WP_001538461.1 or A1SM_RS15510 or A1SM_RS02470 or A1SM_RS22450

3. 2-carboxybenzaldehyde dehydrogenase
   H2O + NAD+ + o-Formylbenzoic acid ⇌ 2 H+ + NADH + Phthalate  (cytosol)
   Genes: A1SM_RS03250 or WP_000799949.1 or WP_001289157.1

4. Cyclohexylamine:oxygen oxidoreductase (deaminating)
   Cyclohexylamine + H2O + O2 → Cyclohexanone + Hydrogen peroxide + Ammonium  (cytosol)
   Genes: WP_001094471.1 or A1SM_RS04160

5. cis-3-Chloro-2-propene-1-ol:NAD+ oxidoreductase
   cis-3-Chloro-2-propene-1-ol + NAD+ ⇌ cis-3-Chloroallyl aldehyde + H+ + NADH  (cytosol)
   Genes: A1SM_RS09860 or WP_001058819.1 or A1SM_RS11400 or A1SM_RS13990 or WP_001538461.1 or A1SM_RS15510 or A1SM_RS02470 or A1SM_RS22450

6. Cephalosporin-C acetylhdrolase
   Cephalosporin C + H2O ⇌ Acetate + Deacetylcephalosporin C + H+  (cytosol)
   Genes: WP_001298606.1 or WP_001539710.1

7. Malonyl-CoA:3,4-dichloroaniline N-malonyltransferase
   3,4-Dichloroaniline + Malonyl-CoA ⇌ N-(3,4-Dichlorophenyl)-malonamate + CoA  (cytosol)
   Genes: A1SM_RS09930 or WP_000187876.1

8. Dichloromethane chloride-lyase (chloride-hydrolysing)
   Dichloromethane + H2O ⇌ 2 Hydrochloric Acid + formaldehyde  (cytosol)
   Genes: WP_000281694.1 or A1SM_RS19015 or A1SM_RS01400

9. formaldehyde:NAD+ oxidoreductase (mycothiol-formylating)
   formaldehyde + Mycothiol + NAD+ ⇌ H+ + NADH + S-Formylmycothiol  (cytosol)
   Genes: WP_000799949.1 or WP_001289157.1 or A1SM_RS03250

10. 5,6-dihydro-5-fluorouracil amidohydrolase
   5,6-Dihydro-5-fluorouracil + H2O ⇌ alpha-Fluoro-beta-ureidopropionic acid + H+  (cytosol)
   Genes: A1SM_RS07020 or A1SM_RS22970

11. 5-deoxy-5-fluorocytidine aminohydrolase
   5-Deoxy-5-fluorocytidine + H2O + H+ ⇌ 5-Deoxy-5-fluorouridine + Ammonium  (cytosol)
   Genes: A1SM_RS14590

12. N-Formimino-L-aspartate iminohydrolase
   H2O + N-Formimino-L-aspartate ⇌ N-Formyl-L-aspartate + Ammonium  (cytosol)
   Genes: A1SM_RS14660

13. ATP:5-fluorodeoxyuridine 5-phosphotransferase
   5-Fluorodeoxyuridine + ATP ⇌ 5-Fluorodeoxyuridine monophosphate + ADP  (cytosol)
   Genes: WP_001173653.1

14. ATP:5-fluorouridine 5-phosphotransferase
   5-Fluorouridine + ATP ⇌ 5-Fluorouridine monophosphate + ADP  (cytosol)
   Genes: WP_000808354.1 or A1SM_RS17205

15. 5-fluorouridine monophosphate:diphosphate phospho-alpha-D-ribosyl-transferase
   5-Fluorouracil + H+ + 5-Phospho-alpha-D-ribose 1-diphosphate ⇌ 5-Fluorouridine monophosphate + Diphosphate  (cytosol)
   Genes: A1SM_RS05260 or WP_000334221.1

16. ATP:guanidinoethyyl-methyl-phosphate phosphotransferase
   ATP + Guanidinoethyl methyl phosphate ⇌ ADP + H+ + N-Phosphoguanidinoethyl methyl phosphate  (cytosol)
   Genes: A1SM_RS04515 or WP_001467886.1

17. 4-Hydroxybenzoylformate carboxy-lyase
   4-Hydroxybenzoylformate + H+ ⇌ 4-Hydroxybenzaldehyde (iJN746) + CO2  (cytosol)
   Genes: A1SM_RS0125230

18. Trichloroethanol:NAD+ Oxidoreductase, EC 1.1.1.1
   Chloral Hydrate + H+ + NADH → Trichloroethanol + H2O + NAD+  (cytosol)
   Genes: A1SM_RS15510 or A1SM_RS22450 or A1SM_RS02470 or WP_001058819.1 or A1SM_RS09860 or WP_001538461.1 or A1SM_RS13990 or A1SM_RS11400

19. 4-Hydroxymethylsalicylaldehyde: NAD+ Oxidoreductase
   2-Hydroxy-4-hydroxymethyl-benzaldehyde + H2O + NAD+ ⇌ 4-Hydroxymethylsalicylate + 2 H+ + NADH  (cytosol)
   Genes: A1SM_RS03250 or WP_001289157.1 or WP_000799949.1

20. 1-Hydroxy-2-naphthaldehyde: NAD+ Oxidoreductase
   1-Hydroxy-2-naphthaldehyde + H2O + NAD+ ⇌ 1-Hydroxy-2-naphthoate + 2 H+ + NADH  (cytosol)
   Genes: A1SM_RS03250 or WP_000799949.1 or WP_001289157.1

21. 2-hydroxy-6-oxocyclohexane-1-carbonyl-CoA hydrolase (decyclizing)
   6-Oxo-2-hydroxycyclohexane-1-carboxyl-CoA + H2O ⇌ 3-Hydroxypimelyl-CoA + H+  (cytosol)
   Genes: A1SM_RS15435 or A1SM_RS06035

22. 4-hydroxy-5-phenyltetrahydro-1,3-oxazin-2-one:NAD+ oxidoreductase
   4-Hydroxy-5-phenyltetrahydro-1,3-oxazin-2-one + NAD+ ⇌ 5-Phenyl-1,3-oxazinane-2,4-dione + H+ + NADH  (cytosol)
   Genes: A1SM_RS22450 or A1SM_RS02470 or A1SM_RS15510 or WP_001538461.1 or A1SM_RS11400 or A1SM_RS13990 or WP_001058819.1 or A1SM_RS09860

23. 3-Isopropylbut-3-enoyl-CoA thioesterase
   3-Isopropylbut-3-enoyl-CoA + H2O ⇌ 3-Isopropylbut-3-enoic acid + CoA + 2 H+  (cytosol)
   Genes: A1SM_RS06035 or A1SM_RS15435

24. 2-Ketocyclohexane-1-carboxyl-CoA Hydrolase
   2-Oxocyclohexane-1-carbonyl-CoA + H2O ⇌ 2 H+ + Pimeloyl-CoA  (cytosol)
   Genes: A1SM_RS06035 or A1SM_RS15435

25. ATP:5-methyldeoxycytidine-5-phosphate phosphotransferase
   ATP + Deoxy-5-methylcytidylate ⇌ 5-Methyldeoxycytidine diphosphate + ADP  (cytosol)
   Genes: WP_000224573.1

26. 3-Methylsalicylaldehyde: NAD+ Oxidoreductase
   H2O + 2-Hydroxy-3-methylbenzaldehyde + NAD+ ⇌ 3-Methylsalicylate + 2 H+ + NADH  (cytosol)
   Genes: WP_000799949.1 or WP_001289157.1 or A1SM_RS03250

27. 1-Naphthaldehyde: NAD+ Oxidoreductase
   1-Naphthaldehyde + H2O + NAD+ ⇌ alpha-Naphthoic acid + 2 H+ + NADH  (cytosol)
   Genes: WP_000799949.1 or WP_001289157.1 or A1SM_RS03250

28. 2-Naphthaldehyde: NAD+ Oxidoreductase
   2-Naphthaldehyde + H2O + NAD+ ⇌ beta-Naphthoic acid + 2 H+ + NADH  (cytosol)
   Genes: WP_001289157.1 or WP_000799949.1 or A1SM_RS03250

29. Penicillin hydrolase
   H2O + Penicillin ⇌ H+ + Penicilloic acid  (cytosol)
   Genes: A1SM_RS22970 or A1SM_RS07020

30. Penicillin G Hydrolase
   H2O + Penicillin G → Benzylpenicilloic acid + H+  (cytosol)
   Genes: A1SM_RS22970 or A1SM_RS07020

31. 2-phenyl-1,3-propanediol monocarbamate:NAD+ oxidoreductase
   2-Phenyl-1,3-propanediol monocarbamate + NAD+ ⇌ 3-Carbamoyl-2-phenylpropionaldehyde + H+ + NADH  (cytosol)
   Genes: WP_001058819.1 or A1SM_RS09860 or WP_001538461.1 or A1SM_RS11400 or A1SM_RS13990 or A1SM_RS15510 or A1SM_RS22450 or A1SM_RS02470

32. trans-3-Chloro-2-propene-1-ol:NAD+ oxidoreductase
   NAD+ + trans-3-Chloro-2-propene-1-ol ⇌ H+ + NADH + trans-3-Chloroallyl aldehyde  (cytosol)
   Genes: A1SM_RS15510 or A1SM_RS22450 or A1SM_RS02470 or WP_001058819.1 or A1SM_RS09860 or WP_001538461.1 or A1SM_RS11400 or A1SM_RS13990

33. 6-thioinosine 5-monophosphate:NAD+ oxidoreductase
   6-Thioinosine 5-monophosphate + H2O + NAD+ ⇌ 6-Thioxanthine 5-monophosphate + H+ + NADH  (cytosol)
   Genes: WP_001296289.1

34. ATP:viomycin O-phosphotransferase
   ATP + Viomycin ⇌ ADP + H+ + O-Phosphoviomycin  (cytosol)
   Genes: WP_000002907.1 or A1SM_RS23590

Subsystem: Xenobiotics metabolism